# Sulfur cycle - Sturnus vulgaris (common starling)
KEGG pathway svg01320
Organism: Sturnus vulgaris (common starling) (Eukaryotes > Animals > Birds > Passeriformes)
Projected from a reference pathway through KEGG orthologs, so not all of it need apply to this organism.
Class: Pathway map

Sulfur is one of the six most common chemical elements CHNOPS that constitute living organisms. This map shows a biogeochemical cycle of sulfur compounds and how different microorganisms are responsible for chemical transformations under different environments including atmospheric, hydrospheric and lithospheric environments. Details of chemical reactions and responsible enzymes are shown in map00920 for Sulfur metabolism. Here chemical transformations are represented by KEGG modules, including sulfur reduction from elemental sulfur to hydrogen sulfide by sulfur-reducing bacteria and archaea, sulfide oxidation from hydrogen sulfide to elemental sulfur by sulfur-oxidizing phototrophs, sulfur oxidataion from thiosulfate to sulfate by sulfur-oxidizing chemotrophs, dissimilatory sulfate reduction by sulfate-reducing bacteria and archaea, and assimilatory sulfate reduction by both prokaryotes and eukaryotes excluding animals.

Reactions
  Sulfate => Adenylyl sulfate. ATP + Sulfate <=> Diphosphate + Adenylyl sulfate (R00529, EC 2.7.7.4). Catalysed by 3'-phosphoadenosine 5'-phosphosulfate synthase: PAPSS1 (106854412), PAPSS2 (106856710).
  Adenylyl sulfate => 3'-Phosphoadenylyl sulfate. ATP + Adenylyl sulfate <=> ADP + 3'-Phosphoadenylyl sulfate (R00509, EC 2.7.1.25). Catalysed by 3'-phosphoadenosine 5'-phosphosulfate synthase: PAPSS1, PAPSS2.
